One subsystem of BA (cumbof/muODE), a genome-scale metabolic model of an organism or community that the file does not name: 6 reactions and 1 gene.

reaction | equation | compartment | EC | gene rule | PMID
Dodecanoyl-[acyl-carrier-protein] hydrolase | H2O + Dodecanoyl-ACP => H+ + ACP + ddca | cytosol | 3.1.2.21 | AP009256_1_1353 | -
fatty-acyl-ACP hydrolase | H2O + Decanoyl-ACP => H+ + ACP + Decanoate | cytosol | 3.1.2.14 | - | -
fatty-acyl-ACP hydrolase | H2O + Myristoyl-ACP => H+ + ACP + Myristic acid | cytosol | 3.1.2.14 | - | -
fatty-acyl-ACP hydrolase | H2O + Octanoyl-ACP => H+ + ACP + octanoate | cytosol | 3.1.2.14 | - | -
fatty-acyl-ACP hydrolase | H2O + Octadecanoyl-ACP => H+ + ACP + ocdca | cytosol | 3.1.2.14 | - | -
RXN-9548 | H2O + Stearoyl-[acyl-carrier protein] => H+ + ACP + ocdca | cytosol | 3.1.2.14 | - | -

Subsystem: bacterial bioluminescence